One subsystem of BC01_53 (blhansen/GEM_method_review), a genome-scale metabolic model of an organism or community that the file does not name: 3 reactions and 7 genes.
The model file names no subsystems; reactions are grouped by the subsystem or pathway that their identifiers have in BiGG, VMH, KEGG or MetaCyc, so a group may be only a fragment of its pathway.

1. 2-oxoglutarate dehydrogenase, EC 1.2.1.52, 1.2.4.2, 1.8.1.4
   2-oxoglutarate(2-) + coenzyme A(4-) + NAD(1-) → CO2 + NADH(2-) + succinyl-CoA(5-)  (mitochondrion)
   Genes: HGNC:21350 and HGNC:2898 and HGNC:2911 and HGNC:8124

2. malate dehydrogenase, mitochondrial, EC 1.1.1.299, 1.1.1.37
   (S)-malate(2-) + NAD(1-) ⇌ H+ + NADH(2-) + oxaloacetate(2-)  (mitochondrion)
   Genes: HGNC:6970 or HGNC:6971

3. malate dehydrogenase, EC 1.1.1.299, 1.1.1.37
   (S)-malate(2-) + NAD(1-) ⇌ H+ + NADH(2-) + oxaloacetate(2-)  (cytoplasm)
   Genes: HGNC:17836 or HGNC:6970

Subsystem: Citric Acid Cycle